One subsystem of AGORA2 Klebsiella pneumoniae subsp pneumoniae KPNIH8, a genome-scale metabolic model of Klebsiella pneumoniae subsp pneumoniae KPNIH8, version 2.01: 9 reactions and 10 genes.
Reactions are grouped by the subsystem they have in other AGORA2 strains.

1. Ferrochelatase, Cytosol
   Fe2+ + Protoporphyrin → 2 H+ + Protoheme  (cytoplasm)
   Genes: KPNIH8_RS20915

2. Heme O synthase, EC 2.5.1.-
   Farnesyl diphosphate + H2O + Protoheme → Heme O + Diphosphate  (cytoplasm)
   Genes: KPNIH8_RS21245

3. glutamate-1-semialdehyde aminotransferase, EC 5.4.3.8
   L-Glutamate 1-semialdehyde ⇌ 5-Amino-4-oxopentanoate  (cytoplasm)
   Genes: KPNIH8_RS08305

4. Porphobilinogen Synthase, EC 4.2.1.24
   2 5-Amino-4-oxopentanoate → 2 H2O + H+ + Porphobilinogen  (cytoplasm)
   Genes: KPNIH8_RS21620 or WP_002917672.1

5. Hydroxymethylbilane Synthase, EC 2.5.1.61, 4.3.1.8
   H2O + 4 Porphobilinogen → Hydroxymethylbilane + 4 Ammonium  (cytoplasm)
   Genes: KPNIH8_RS06800

6. Uroporphyrinogen-Iii Synthase, EC 4.2.1.75
   Hydroxymethylbilane → H2O + Uroporphyrinogen III  (cytoplasm)
   Genes: KPNIH8_RS06795 or WP_002883380.1

7. Uroporphyrinogen Decarboxylase (Uroporphyrinogen Iii), EC 4.1.1.37
   4 H+ + Uroporphyrinogen III → 4 CO2 + Coproporphyrinogen III  (cytoplasm)
   Genes: KPNIH8_RS04460

8. Coproporphyrinogen Oxidase (O2 Required), EC 1.3.3.3
   Coproporphyrinogen III + 2 H+ + O2 → 2 CO2 + 2 H2O + Protoporphyrinogen IX  (cytoplasm)
   Genes: KPNIH8_RS26410

9. uroporphyrinogen decarboxylase (uroporphyrinogen I), EC 4.1.1.37
   UroporphyrinogenI + 4 H+ → 4 CO2 + Coproporphyrinogen I  (cytoplasm)
   Genes: KPNIH8_RS04460

Genes: KPNIH8_RS26410, KPNIH8_RS20915, KPNIH8_RS08305, KPNIH8_RS21245, KPNIH8_RS06800, KPNIH8_RS21620, WP_002917672.1, KPNIH8_RS06795, WP_002883380.1, KPNIH8_RS04460

Subsystem: Heme synthesis